One subsystem of Methylacidiphylum fumariolicum Pic - GEMv1.0.2 (asaldivar93/teaching_m_models), a genome-scale metabolic model of an organism or community that the file does not name: 6 reactions and 9 genes.
The model file names no subsystems; reactions are grouped by the subsystem or pathway that their identifiers have in BiGG, VMH, KEGG or MetaCyc, so a group may be only a fragment of its pathway.

- hydrogencarbonate + H+ ⇌ CO2 + H2O in the cytosol. Carboxylic acid dissociation (EC 4.2.1.1), encoded by KZZ20_RS03490. Rhea 10751; MetaNetX MNXR100482.
- cyanate + hydrogencarbonate + H+ → carbamate + CO2 in the cytosol. Cyanate lyase, encoded by cynS. Rhea 18490; KEGG R03546; MetaNetX MNXR139204.
- 16 ATP + N2 + 8 a reduced ferredoxin [iron-sulfur] cluster + 16 H2O → 16 ADP + 2 ammonium + H2 + 8 an oxidized ferredoxin [iron-sulfur] cluster + 6 H+ + 16 phosphate in the cytosol. Nitrogenase (EC 1.18.6.1), encoded by nifH or nifD or nifK. KEGG R05185; MetaNetX MNXR109381.
- H+ + NADH + Nitrate → H2O + NAD+ + nitrite in the cytosol. Nitrate reductase (NADH) (EC 1.7.1.2), encoded by KZZ20_RS08600. Rhea 17913.0; KEGG R00794; MetaNetX MNXR101964.
- a reduced c-type cytochrome + 2 H+ + nitrite ⇌ an oxidized c-type cytochrome + H2O + Nitric oxide in the periplasm. Nitrite reductase (NO-forming) (EC 1.7.2.1), encoded by KZZ20_RS02495. KEGG R00783; MetaNetX MNXR140126.
- 2 H+ + 2 Nitric oxide + 2 a reduced c-type cytochrome ⇌ H2O + Nitrous oxide + 2 an oxidized c-type cytochrome in the periplasm. Nitric oxide reductase (EC 1.7.2.5), encoded by KZZ20_RS05150 and KZZ20_RS05145. Rhea 10991.0; KEGG R00294; MetaNetX MNXR140125.

Subsystem: Nitrogen metabolism